Biosynthesis of cofactors - Bradyrhizobium icense (part 1 of 2)
KEGG pathway bic01240
Organism: Bradyrhizobium icense (Prokaryotes > Bacteria > Alphaproteobacteria > Bradyrhizobium)
The steps and any description are KEGG's general ones. This genome's genes are matched to them by orthology.
Class: Pathway map

[Cobalamin biosynthesis, aerobic, uroporphyrinogen III => precorrin 2 => cobyrinate a,c-diamide (module M00925, complete in this genome)]
1) Uroporphyrinogen III => Precorrin 2. 2 S-Adenosyl-L-methionine + Uroporphyrinogen III <=> 2 S-Adenosyl-L-homocysteine + Precorrin 2 (R03194, EC 2.1.1.107). Catalysed by uroporphyrin-III C-methyltransferase / precorrin-2 dehydrogenase / sirohydrochlorin ferrochelatase: LMTR13_03585; uroporphyrin-III C-methyltransferase: LMTR13_27085.
2) Precorrin 2 => Precorrin 3A. S-Adenosyl-L-methionine + Precorrin 2 <=> S-Adenosyl-L-homocysteine + Precorrin 3A + H+ (R03948, EC 2.1.1.130). Catalysed by precorrin-2/cobalt-factor-2 C20-methyltransferase: LMTR13_27120.
3) Precorrin 3A => Precorrin 3B. Precorrin 3A + Oxygen + NADH + H+ <=> Precorrin 3B + NAD+ + H2O (R05217, EC 1.14.13.83). Catalysed by precorrin-3B synthase: LMTR13_27130.
4) Precorrin 3B => Precorrin 4. S-Adenosyl-L-methionine + Precorrin 3B <=> S-Adenosyl-L-homocysteine + Precorrin 4 (R05180, EC 2.1.1.131). Catalysed by precorrin-3B C17-methyltransferase / cobalt-factor III methyltransferase: LMTR13_27115.
5) Precorrin 4 => Precorrin 5. S-Adenosyl-L-methionine + Precorrin 4 <=> S-Adenosyl-L-homocysteine + Precorrin 5 (R05181, EC 2.1.1.133). Catalysed by precorrin-4/cobalt-precorrin-4 C11-methyltransferase: LMTR13_27095.
6) Precorrin 5 => Precorrin 6X. Precorrin 6X + Acetate + S-Adenosyl-L-homocysteine <=> Precorrin 5 + S-Adenosyl-L-methionine + H2O (R05219, EC 2.1.1.152). Catalysed by precorrin-6A synthase: LMTR13_27075.
7) Precorrin 6X => Precorrin 6Y. Precorrin 6Y + NADP+ <=> Precorrin 6X + NADPH + H+ (R05150, EC 1.3.1.54). Catalysed by precorrin-6A/cobalt-precorrin-6A reductase: LMTR13_27110.
8) Precorrin 6Y => Precorrin 8X. 2 S-Adenosyl-L-methionine + Precorrin 6Y <=> 2 S-Adenosyl-L-homocysteine + Precorrin 8X + CO2 (R05149, EC 2.1.1.132). Catalysed by precorrin-6B C5,15-methyltransferase / cobalt-precorrin-6B C5,C15-methyltransferase: LMTR13_27105.
9) Precorrin 8X <=> Hydrogenobyrinate (R05177, EC 5.4.99.61). Catalysed by precorrin-8X/cobalt-precorrin-8 methylmutase: cobH (LMTR13_27125).
10) Hydrogenobyrinate => Hydrogenobyrinate a,c diamide. Hydrogenobyrinate + 2 L-Glutamine + 2 ATP + 2 H2O <=> Hydrogenobyrinate a,c diamide + 2 Orthophosphate + 2 L-Glutamate + 2 ADP (R05224, EC 6.3.5.9). Catalysed by cobyrinic acid a,c-diamide synthase: LMTR13_27090.
11) Hydrogenobyrinate a,c diamide => Cob(II)yrinate a,c diamide. Hydrogenobyrinate a,c diamide + Cobalt ion + ATP + H2O <=> Cob(II)yrinate a,c diamide + Orthophosphate + ADP + H+ (R05227, EC 6.6.1.2). Catalysed by cobaltochelatase CobN: LMTR13_23185, LMTR13_27135; cobaltochelatase CobS: LMTR13_01740; cobaltochelatase CobT: LMTR13_01745.

[Cobalamin biosynthesis, cobyrinate a,c-diamide => cobalamin (module M00122, complete in this genome)]
1) Cob(II)yrinate a,c diamide => Adenosyl cobyrinate a,c diamide. 2 ATP + 2 Cob(II)yrinate a,c diamide + [Reduced NADPH---hemoprotein reductase] <=> 2 Triphosphate + 2 Adenosyl cobyrinate a,c diamide + [Oxidized NADPH---hemoprotein reductase] (R12184, EC 2.5.1.17). Catalysed by cob(I)alamin adenosyltransferase: LMTR13_34680; cob(I)alamin adenosyltransferase: LMTR13_27150.
2) Adenosyl cobyrinate a,c diamide => Adenosyl cobyrinate hexaamide. Adenosyl cobyrinate a,c diamide + 4 L-Glutamine + 4 ATP + 4 H2O <=> Adenosyl cobyrinate hexaamide + 4 L-Glutamate + 4 Orthophosphate + 4 ADP (R05225, EC 6.3.5.10). Catalysed by adenosylcobyric acid synthase: LMTR13_27155.
3) Adenosyl cobyrinate hexaamide => Adenosyl cobinamide. ATP + Adenosyl cobyrinate hexaamide + (R)-1-Aminopropan-2-ol <=> ADP + Orthophosphate + Adenosyl cobinamide (R07302, EC 6.3.1.10). Catalysed by cobalamin biosynthesis protein CobC: LMTR13_27160; adenosylcobinamide-phosphate synthase: LMTR13_27165.
4) Adenosyl cobinamide => Adenosyl cobinamide phosphate. Adenosyl cobinamide + ATP <=> Adenosyl cobinamide phosphate + ADP (R05221, EC 2.7.1.156). Catalysed by adenosylcobinamide kinase / adenosylcobinamide-phosphate guanylyltransferase: LMTR13_27170. Alternatively: Adenosyl cobinamide + GTP <=> Adenosyl cobinamide phosphate + GDP (R06558, EC 2.7.1.156). Catalysed by adenosylcobinamide kinase / adenosylcobinamide-phosphate guanylyltransferase: LMTR13_27170.
* Alternative to steps 3-4: Adenosyl cobyrinate hexaamide => Adenosyl cobinamide phosphate. Adenosyl cobyrinate hexaamide + D-1-Aminopropan-2-ol O-phosphate + ATP <=> Adenosyl cobinamide phosphate + ADP + Orthophosphate (R06529, EC 6.3.1.10). Catalysed by cobalamin biosynthesis protein CobC: LMTR13_27160; adenosylcobinamide-phosphate synthase: LMTR13_27165.
5) Adenosyl cobinamide phosphate => Adenosine-GDP-cobinamide. Adenosyl cobinamide phosphate + GTP <=> Adenosine-GDP-cobinamide + Diphosphate (R05222, EC 2.7.7.62). Catalysed by adenosylcobinamide kinase / adenosylcobinamide-phosphate guanylyltransferase: LMTR13_27170.
6) New starting compound: Dimethylbenzimidazole => N1-(5-Phospho-alpha-D-ribosyl)-5,6-dimethylbenzimidazole. Nicotinate D-ribonucleotide + Dimethylbenzimidazole <=> Nicotinate + N1-(5-Phospho-alpha-D-ribosyl)-5,6-dimethylbenzimidazole + H+ (R04148, EC 2.4.2.21). Catalysed by nicotinate-nucleotide--dimethylbenzimidazole phosphoribosyltransferase: LMTR13_27070.
7) N1-(5-Phospho-alpha-D-ribosyl)-5,6-dimethylbenzimidazole => alpha-Ribazole. N1-(5-Phospho-alpha-D-ribosyl)-5,6-dimethylbenzimidazole + H2O <=> alpha-Ribazole + Orthophosphate (R04594, EC 3.1.3.73). Catalysed by alpha-ribazole phosphatase: LMTR13_04015, LMTR13_16605, LMTR13_27065.
8) Adenosine-GDP-cobinamide + alpha-Ribazole => Cobamide coenzyme. Cobamide coenzyme + GMP <=> Adenosine-GDP-cobinamide + alpha-Ribazole (R05223, EC 2.7.8.26). Catalysed by adenosylcobinamide-GDP ribazoletransferase: LMTR13_04010, LMTR13_27175.

[Tetrahydrofolate biosynthesis, GTP => THF (module M00126, complete in this genome)]
1) GTP => Formamidopyrimidine nucleoside triphosphate. GTP + H2O <=> Formamidopyrimidine nucleoside triphosphate (R00428, EC 3.5.4.16). Catalysed by GTP cyclohydrolase IA: LMTR13_16290.
2) Formamidopyrimidine nucleoside triphosphate => 2,5-Diaminopyrimidine nucleoside triphosphate. Formamidopyrimidine nucleoside triphosphate + H2O <=> 2,5-Diaminopyrimidine nucleoside triphosphate + Formate (R05046, EC 3.5.4.16). Catalysed by GTP cyclohydrolase IA: LMTR13_16290.
3) 2,5-Diaminopyrimidine nucleoside triphosphate <=> 2,5-Diamino-6-(5'-triphosphoryl-3',4'-trihydroxy-2'-oxopentyl)-amino-4-oxopyrimidine (R05048, EC 3.5.4.16). Catalysed by GTP cyclohydrolase IA: LMTR13_16290.
4) 2,5-Diamino-6-(5'-triphosphoryl-3',4'-trihydroxy-2'-oxopentyl)-amino-4-oxopyrimidine => 7,8-Dihydroneopterin 3'-triphosphate. 7,8-Dihydroneopterin 3'-triphosphate + H2O <=> 2,5-Diamino-6-(5'-triphosphoryl-3',4'-trihydroxy-2'-oxopentyl)-amino-4-oxopyrimidine (R04639, EC 3.5.4.16). Catalysed by GTP cyclohydrolase IA: LMTR13_16290.
5) 7,8-Dihydroneopterin 3'-triphosphate => Dihydroneopterin phosphate. Reaction R04638. No gene is listed for this step.
6) Dihydroneopterin phosphate => 7,8-Dihydroneopterin. Reaction R04621. No gene is listed for this step.
* Alternative to steps 5-6: 7,8-Dihydroneopterin 3'-triphosphate => 7,8-Dihydroneopterin. 7,8-Dihydroneopterin 3'-triphosphate + 3 H2O <=> 7,8-Dihydroneopterin + 3 Orthophosphate (R04620, EC 3.1.3.1). Catalysed by alkaline phosphatase: LMTR13_38050; alkaline phosphatase D: LMTR13_30560, LMTR13_38115.
7) 7,8-Dihydroneopterin => 6-(Hydroxymethyl)-7,8-dihydropterin. 7,8-Dihydroneopterin <=> Glycolaldehyde + 6-(Hydroxymethyl)-7,8-dihydropterin (R03504, EC 4.1.2.25). Catalysed by 7,8-dihydroneopterin aldolase/epimerase/oxygenase: LMTR13_11590.
8) 6-(Hydroxymethyl)-7,8-dihydropterin => 6-Hydroxymethyl-7,8-dihydropterin diphosphate. ATP + 6-(Hydroxymethyl)-7,8-dihydropterin <=> AMP + 6-Hydroxymethyl-7,8-dihydropterin diphosphate (R03503, EC 2.7.6.3). Catalysed by 2-amino-4-hydroxy-6-hydroxymethyldihydropteridine diphosphokinase: LMTR13_11585.
9) From the product of step 7: 6-(Hydroxymethyl)-7,8-dihydropterin => Dihydropteroate. 6-(Hydroxymethyl)-7,8-dihydropterin + 4-Aminobenzoate <=> Dihydropteroate + H2O (R03066, EC 2.5.1.15). Catalysed by dihydropteroate synthase: LMTR13_11595.
10) From the product of step 8: 6-Hydroxymethyl-7,8-dihydropterin diphosphate => Dihydropteroate. 6-Hydroxymethyl-7,8-dihydropterin diphosphate + 4-Aminobenzoate <=> Diphosphate + Dihydropteroate (R03067, EC 2.5.1.15). Catalysed by dihydropteroate synthase: LMTR13_11595.
11) Dihydropteroate => Dihydrofolate. ATP + Dihydropteroate + L-Glutamate <=> ADP + Orthophosphate + Dihydrofolate (R02237, EC 6.3.2.12, 6.3.2.17). Catalysed by dihydrofolate synthase / folylpolyglutamate synthase: LMTR13_00580, LMTR13_02075.
12) Dihydrofolate <=> Tetrahydrofolate. Tetrahydrofolate + NAD+ <=> Dihydrofolate + NADH + H+ (R00936, EC 1.5.1.3). Catalysed by dihydrofolate reductase: LMTR13_31200. Alternatively: Tetrahydrofolate + NADP+ <=> Dihydrofolate + NADPH + H+ (R00939, EC 1.5.1.3). Catalysed by dihydrofolate reductase: LMTR13_31200.

[NAD biosynthesis, aspartate => quinolinate => NAD (module M00115, complete in this genome)]
1) L-Aspartate => Iminoaspartate. L-Aspartate + Oxygen <=> Iminoaspartate + Hydrogen peroxide (R00481, EC 1.4.3.16). Catalysed by L-aspartate oxidase: LMTR13_18520. Alternatively: L-Aspartate + NAD+ <=> Iminoaspartate + NADH + H+ (R07410, EC 1.4.1.21). Catalysed by aspartate dehydrogenase: LMTR13_01995. Alternatively: L-Aspartate + NADP+ <=> Iminoaspartate + NADPH + H+ (R07407, EC 1.4.1.21). Catalysed by aspartate dehydrogenase: LMTR13_01995.
2) Iminoaspartate => Quinolinate. Quinolinate + 2 H2O + Orthophosphate <=> Iminoaspartate + Glycerone phosphate (R04292, EC 2.5.1.72). Catalysed by quinolinate synthase: LMTR13_18525.
3) Quinolinate => Nicotinate D-ribonucleotide. Nicotinate D-ribonucleotide + Diphosphate + CO2 <=> Quinolinate + 5-Phospho-alpha-D-ribose 1-diphosphate (R03348, EC 2.4.2.19). Catalysed by nicotinate-nucleotide pyrophosphorylase (carboxylating): LMTR13_18515.
4) Nicotinate D-ribonucleotide => Deamino-NAD+. ATP + Nicotinate D-ribonucleotide <=> Diphosphate + Deamino-NAD+ (R03005, EC 2.7.7.18). Catalysed by nicotinate-nucleotide adenylyltransferase: LMTR13_37535.
5) Deamino-NAD+ => NAD+. ATP + Deamino-NAD+ + Ammonia <=> AMP + Diphosphate + NAD+ (R00189, EC 6.3.1.5). Catalysed by NAD+ synthase: LMTR13_14725.

[Pyrimidine ribonucleotide biosynthesis, UMP => UDP/UTP,CDP/CTP (module M00052, complete in this genome)]
1) UMP <=> UDP. ATP + UMP <=> ADP + UDP (R00158, EC 2.7.4.22). Catalysed by uridylate kinase: LMTR13_18995.
2) UDP <=> UTP. ATP + UDP <=> ADP + UTP (R00156, EC 2.7.4.6). Catalysed by nucleoside-diphosphate kinase: LMTR13_22485.
3) UTP => CTP. ATP + UTP + Ammonia <=> ADP + Orthophosphate + CTP (R00571, EC 6.3.4.2). Catalysed by CTP synthase: LMTR13_19225. Alternatively: ATP + UTP + L-Glutamine + H2O <=> ADP + Orthophosphate + CTP + L-Glutamate (R00573, EC 6.3.4.2). Catalysed by CTP synthase: LMTR13_19225.
4) CTP <=> CDP. ATP + CDP <=> ADP + CTP (R00570, EC 2.7.4.6). Catalysed by nucleoside-diphosphate kinase: LMTR13_22485.

[Pantothenate biosynthesis, valine/L-aspartate => pantothenate (module M00119, complete in this genome)]
1) L-Valine <=> 3-Methyl-2-oxobutanoic acid. L-Valine + 2-Oxoglutarate <=> 3-Methyl-2-oxobutanoic acid + L-Glutamate (R01214, EC 2.6.1.42). Catalysed by branched-chain amino acid aminotransferase: LMTR13_33090, LMTR13_33095.
2) 3-Methyl-2-oxobutanoic acid => 2-Dehydropantoate. 5,10-Methylenetetrahydrofolate + 3-Methyl-2-oxobutanoic acid + H2O <=> Tetrahydrofolate + 2-Dehydropantoate (R01226, EC 2.1.2.11). Catalysed by 3-methyl-2-oxobutanoate hydroxymethyltransferase: LMTR13_07905, LMTR13_22875.
3) 2-Dehydropantoate => (R)-Pantoate. (R)-Pantoate + NADP+ <=> 2-Dehydropantoate + NADPH + H+ (R02472, EC 1.1.1.169). Catalysed by 2-dehydropantoate 2-reductase: LMTR13_01905, LMTR13_01985, LMTR13_13110, LMTR13_21900, LMTR13_38385.
4) New starting compound: L-Aspartate => beta-Alanine. L-Aspartate <=> beta-Alanine + CO2 (R00489, EC 4.1.1.11). Catalysed by aspartate 1-decarboxylase: LMTR13_27350.
5) (R)-Pantoate + beta-Alanine => Pantothenate. ATP + (R)-Pantoate + beta-Alanine <=> AMP + Diphosphate + Pantothenate (R02473, EC 6.3.2.1). Catalysed by pantoate--beta-alanine ligase: LMTR13_17710.

[Coenzyme A biosynthesis, pantothenate => CoA (module M00120, complete in this genome)]
1) Pantothenate => D-4'-Phosphopantothenate. ATP + Pantothenate <=> ADP + D-4'-Phosphopantothenate (R03018, EC 2.7.1.33). Catalysed by type I pantothenate kinase: LMTR13_00095.
2) D-4'-Phosphopantothenate => (R)-4'-Phosphopantothenoyl-L-cysteine. CTP + D-4'-Phosphopantothenate + L-Cysteine <=> CMP + Diphosphate + (R)-4'-Phosphopantothenoyl-L-cysteine (R04231, EC 6.3.2.5). Catalysed by phosphopantothenoylcysteine decarboxylase / phosphopantothenate---cysteine ligase: LMTR13_00660.
3) (R)-4'-Phosphopantothenoyl-L-cysteine => Pantetheine 4'-phosphate. (R)-4'-Phosphopantothenoyl-L-cysteine <=> Pantetheine 4'-phosphate + CO2 (R03269, EC 4.1.1.36). Catalysed by phosphopantothenoylcysteine decarboxylase / phosphopantothenate---cysteine ligase: LMTR13_00660.
4) Pantetheine 4'-phosphate => Dephospho-CoA. ATP + Pantetheine 4'-phosphate <=> Diphosphate + Dephospho-CoA (R03035, EC 2.7.7.3). Catalysed by pantetheine-phosphate adenylyltransferase: LMTR13_19645.
5) Dephospho-CoA => CoA. ATP + Dephospho-CoA <=> ADP + CoA (R00130, EC 2.7.1.24). Catalysed by dephospho-CoA kinase: LMTR13_00015.

[Biotin biosynthesis, pimeloyl-ACP/CoA => biotin (module M00123, complete in this genome)]
1) Pimeloyl-[acyl-carrier protein] => 8-Amino-7-oxononanoate. Pimeloyl-[acyl-carrier protein] + L-Alanine <=> 8-Amino-7-oxononanoate + Acyl-carrier protein + CO2 (R10124, EC 2.3.1.47). Catalysed by 8-amino-7-oxononanoate synthase: LMTR13_27345.
2) New starting compound: Pimeloyl-CoA => 8-Amino-7-oxononanoate. Pimeloyl-CoA + L-Alanine <=> 8-Amino-7-oxononanoate + CoA + CO2 (R03210, EC 2.3.1.47). Catalysed by 8-amino-7-oxononanoate synthase: LMTR13_27345.
3) 8-Amino-7-oxononanoate => 7,8-Diaminononanoate. S-Adenosyl-L-methionine + 8-Amino-7-oxononanoate <=> S-Adenosyl-4-methylthio-2-oxobutanoate + 7,8-Diaminononanoate (R03231, EC 2.6.1.62). Catalysed by adenosylmethionine---8-amino-7-oxononanoate aminotransferase: LMTR13_27335.
4) 7,8-Diaminononanoate => Dethiobiotin. ATP + 7,8-Diaminononanoate + CO2 <=> ADP + Orthophosphate + Dethiobiotin (R03182, EC 6.3.3.3). Catalysed by dethiobiotin synthetase: LMTR13_27340.
5) Dethiobiotin => Biotin. Dethiobiotin + Sulfur donor + 2 S-Adenosyl-L-methionine + 2 e- + 2 H+ <=> Biotin + 2 L-Methionine + 2 5'-Deoxyadenosine (R01078, EC 2.8.1.6). Catalysed by biotin synthase: LMTR13_27355.

[Adenine ribonucleotide biosynthesis, IMP => ADP,ATP (module M00049, complete in this genome)]
1) IMP => N6-(1,2-Dicarboxyethyl)-AMP. GTP + IMP + L-Aspartate <=> GDP + Orthophosphate + N6-(1,2-Dicarboxyethyl)-AMP (R01135, EC 6.3.4.4). Catalysed by adenylosuccinate synthase: LMTR13_32530.
2) N6-(1,2-Dicarboxyethyl)-AMP => AMP. N6-(1,2-Dicarboxyethyl)-AMP <=> Fumarate + AMP (R01083, EC 4.3.2.2). Catalysed by adenylosuccinate lyase: LMTR13_15585.
3) AMP => ADP. ATP + AMP <=> 2 ADP (R00127, EC 2.7.4.3). Catalysed by adenylate kinase: LMTR13_16850.
4) ADP => ATP. ATP + NDP <=> ADP + Nucleoside triphosphate (R00331, EC 2.7.4.6). Catalysed by nucleoside-diphosphate kinase: LMTR13_22485.

[Glutathione biosynthesis, glutamate => glutathione (module M00118, complete in this genome)]
1) L-Glutamate => gamma-L-Glutamyl-L-cysteine. ATP + L-Glutamate + L-Cysteine <=> ADP + Orthophosphate + gamma-L-Glutamyl-L-cysteine (R00894, EC 6.3.2.2). Catalysed by glutamate---cysteine ligase: LMTR13_36060.
2) gamma-L-Glutamyl-L-cysteine => Glutathione. ATP + gamma-L-Glutamyl-L-cysteine + Glycine <=> ADP + Orthophosphate + Glutathione (R00497, EC 6.3.2.3). Catalysed by glutathione synthase: LMTR13_00160.

[Lipoic acid biosynthesis, plants and bacteria, octanoyl-ACP => dihydrolipoyl-E2/H (module M00881, complete in this genome)]
1) Octanoyl-[acp] => [Lipoyl-carrier protein E2]-N6-octanoyl-L-lysine. Reaction R12427. No gene is listed for this step.
2) [Lipoyl-carrier protein E2]-N6-octanoyl-L-lysine => Enzyme N6-(dihydrolipoyl)lysine. [Lipoyl-carrier protein E2]-N6-octanoyl-L-lysine + [Fe-S] cluster scaffold protein carrying a [4Fe-4S]2+ cluster + 2 S-Adenosyl-L-methionine + 2 Reduced [2Fe-2S] ferredoxin + 8 H+ <=> Enzyme N6-(dihydrolipoyl)lysine + [Fe-S] cluster scaffold protein + 2 Hydrogen sulfide + 4 Fe2+ + 2 L-Methionine + 2 5'-Deoxyadenosine + 2 Oxidized [2Fe-2S] ferredoxin (R12423, EC 2.8.1.8). Catalysed by lipoyl synthase: LMTR13_13835, LMTR13_20515.
3) From the substrate of step 1: Octanoyl-[acp] => [Glycine cleavage system H]-N6-octanoyl-L-lysine. Reaction R12428. No gene is listed for this step.
4) [Glycine cleavage system H]-N6-octanoyl-L-lysine => Dihydrolipoylprotein. [Glycine cleavage system H]-N6-octanoyl-L-lysine + [Fe-S] cluster scaffold protein carrying a [4Fe-4S]2+ cluster + 2 S-Adenosyl-L-methionine + 2 Reduced [2Fe-2S] ferredoxin + 8 H+ <=> Dihydrolipoylprotein + [Fe-S] cluster scaffold protein + 2 Hydrogen sulfide + 4 Fe2+ + 2 L-Methionine + 2 5'-Deoxyadenosine + 2 Oxidized [2Fe-2S] ferredoxin (R12424, EC 2.8.1.8). Catalysed by lipoyl synthase: LMTR13_13835, LMTR13_20515.

[Cobalamin biosynthesis, anaerobic, uroporphyrinogen III => sirohydrochlorin => cobyrinate a,c-diamide (module M00924, partly present)]
1) Uroporphyrinogen III => Precorrin 2. Reaction R03194 (LMTR13_03585, LMTR13_27085), as in step 1 of module M00925.
2) Precorrin 2 => Sirohydrochlorin. Precorrin 2 + NAD+ <=> Sirohydrochlorin + NADH + H+ (R03947, EC 1.3.1.76). Catalysed by uroporphyrin-III C-methyltransferase / precorrin-2 dehydrogenase / sirohydrochlorin ferrochelatase: LMTR13_03585.
3) Sirohydrochlorin => Cobalt-sirohydrochlorin. Reaction R05807. No gene is listed for this step.
4) Cobalt-sirohydrochlorin => Cobalt-factor III. Cobalt-sirohydrochlorin + S-Adenosyl-L-methionine <=> Cobalt-factor III + S-Adenosyl-L-homocysteine (R05808, EC 2.1.1.151). Catalysed by precorrin-2/cobalt-factor-2 C20-methyltransferase: LMTR13_27120.
5) Cobalt-factor III => Cobalt-precorrin 4. S-Adenosyl-L-methionine + Cobalt-factor III + Reduced acceptor <=> S-Adenosyl-L-homocysteine + Cobalt-precorrin 4 + Acceptor (R11580, EC 2.1.1.272). Catalysed by precorrin-3B C17-methyltransferase / cobalt-factor III methyltransferase: LMTR13_27115.
6) Cobalt-precorrin 4 => Cobalt-precorrin 5A. Cobalt-precorrin 4 + S-Adenosyl-L-methionine <=> Cobalt-precorrin 5A + S-Adenosyl-L-homocysteine (R05810, EC 2.1.1.271). Catalysed by precorrin-4/cobalt-precorrin-4 C11-methyltransferase: LMTR13_27095.
7) Cobalt-precorrin 5A => Cobalt-precorrin 5B. Cobalt-precorrin 5A + H2O <=> Cobalt-precorrin 5B + Acetaldehyde (R07772, EC 3.7.1.12). Catalysed by cobalt-precorrin 5A hydrolase: LMTR13_27100.
8) Cobalt-precorrin 5B => Cobalt-precorrin 6. Reaction R07773. No gene is listed for this step.
9) Cobalt-precorrin 6 => Cobalt-dihydro-precorrin 6. Cobalt-precorrin 6 + NADH + H+ <=> Cobalt-dihydro-precorrin 6 + NAD+ (R05812, EC 1.3.1.106). Catalysed by precorrin-6A/cobalt-precorrin-6A reductase: LMTR13_27110.
10) Cobalt-dihydro-precorrin 6 => Cobalt-precorrin 7. Cobalt-dihydro-precorrin 6 + S-Adenosyl-L-methionine <=> Cobalt-precorrin 7 + S-Adenosyl-L-homocysteine + CO2 (R07774, EC 2.1.1.196). Catalysed by precorrin-6B C5,15-methyltransferase / cobalt-precorrin-6B C5,C15-methyltransferase: LMTR13_27105.
11) Cobalt-precorrin 7 => Cobalt-precorrin 8. Cobalt-precorrin 7 + S-Adenosyl-L-methionine <=> Cobalt-precorrin 8 + S-Adenosyl-L-homocysteine (R07775, EC 2.1.1.289). Catalysed by precorrin-6B C5,15-methyltransferase / cobalt-precorrin-6B C5,C15-methyltransferase: LMTR13_27105.
12) Cobalt-precorrin 8 <=> Cobyrinate (R05814, EC 5.4.99.60). Catalysed by precorrin-8X/cobalt-precorrin-8 methylmutase: cobH.
13) Cobyrinate => Cob(II)yrinate a,c diamide. Cobyrinate + 2 L-Glutamine + 2 ATP + 2 H2O <=> Cob(II)yrinate a,c diamide + 2 L-Glutamate + 2 ADP + 2 Orthophosphate (R05815, EC 6.3.5.11). Catalysed by cobyrinic acid a,c-diamide synthase: LMTR13_27090.

[Heme biosynthesis, plants and bacteria, glutamate => heme (module M00121, partly present)]
1) L-Glutamate => L-Glutamyl-tRNA(Glu). tRNA(Glu) + L-Glutamate + ATP <=> L-Glutamyl-tRNA(Glu) + Diphosphate + AMP (R05578, EC 6.1.1.17). Catalysed by glutamyl-tRNA synthetase: LMTR13_19070.
2) L-Glutamyl-tRNA(Glu) => (S)-4-Amino-5-oxopentanoate. Reaction R04109. No gene is listed for this step.
3) (S)-4-Amino-5-oxopentanoate => 5-Aminolevulinate. 5-Aminolevulinate <=> (S)-4-Amino-5-oxopentanoate (R02272, EC 5.4.3.8). Catalysed by glutamate-1-semialdehyde 2,1-aminomutase: LMTR13_20095, LMTR13_23765, LMTR13_31710.
4) 5-Aminolevulinate => Porphobilinogen. 2 5-Aminolevulinate <=> Porphobilinogen + 2 H2O (R00036, EC 4.2.1.24). Catalysed by porphobilinogen synthase: LMTR13_18265.
5) Porphobilinogen => Hydroxymethylbilane. 4 Porphobilinogen + H2O <=> Hydroxymethylbilane + 4 Ammonia (R00084, EC 2.5.1.61). Catalysed by hydroxymethylbilane synthase: LMTR13_30625.
6) Hydroxymethylbilane => Uroporphyrinogen III. Hydroxymethylbilane <=> Uroporphyrinogen III + H2O (R03165, EC 4.2.1.75). Catalysed by uroporphyrinogen-III synthase: LMTR13_10955, LMTR13_38295.
7) Uroporphyrinogen III => Coproporphyrinogen III. Uroporphyrinogen III <=> Coproporphyrinogen III + 4 CO2 (R03197, EC 4.1.1.37). Catalysed by uroporphyrinogen decarboxylase: LMTR13_32045.
8) Coproporphyrinogen III => Protoporphyrinogen IX. Coproporphyrinogen III + Oxygen <=> Protoporphyrinogen IX + 2 CO2 + 2 H2O (R03220, EC 1.3.3.3). Catalysed by coproporphyrinogen III oxidase: LMTR13_07260. Alternatively: Coproporphyrinogen III + 2 S-Adenosyl-L-methionine <=> Protoporphyrinogen IX + 2 CO2 + 2 L-Methionine + 2 5'-Deoxyadenosine (R06895, EC 1.3.98.3). Catalysed by oxygen-independent coproporphyrinogen III oxidase: LMTR13_09510, LMTR13_26975, LMTR13_27235.
9) Protoporphyrinogen IX => Protoporphyrin. Protoporphyrinogen IX + 3 Acceptor <=> Protoporphyrin + 3 Reduced acceptor (R12605, EC 1.3.99.-). Catalysed by protoporphyrinogen IX oxidase: LMTR13_38570.
10) Protoporphyrin => Heme. Protoporphyrin + Fe2+ <=> Heme + 2 H+ (R00310, EC 4.98.1.1). Catalysed by protoporphyrin/coproporphyrin ferrochelatase: LMTR13_33975.

[Riboflavin biosynthesis, plants and bacteria, GTP => riboflavin/FMN/FAD (module M00125, partly present)]
1) GTP => 2,5-Diamino-6-(5-phospho-D-ribosylamino)pyrimidin-4(3H)-one. GTP + 4 H2O <=> Formate + 2,5-Diamino-6-(5-phospho-D-ribosylamino)pyrimidin-4(3H)-one + 2 Orthophosphate (R00425, EC 3.5.4.25). Catalysed by GTP cyclohydrolase II: LMTR13_08690; 3,4-dihydroxy 2-butanone 4-phosphate synthase / GTP cyclohydrolase II: LMTR13_30510.
2) 2,5-Diamino-6-(5-phospho-D-ribosylamino)pyrimidin-4(3H)-one => 5-Amino-6-(5'-phosphoribosylamino)uracil. 2,5-Diamino-6-(5-phospho-D-ribosylamino)pyrimidin-4(3H)-one + H2O <=> 5-Amino-6-(5'-phosphoribosylamino)uracil + Ammonia (R03459, EC 3.5.4.26). Catalysed by diaminohydroxyphosphoribosylaminopyrimidine deaminase / 5-amino-6-(5-phosphoribosylamino)uracil reductase: LMTR13_08695, LMTR13_18325.
3) 5-Amino-6-(5'-phosphoribosylamino)uracil => 5-Amino-6-(5'-phospho-D-ribitylamino)uracil. 5-Amino-6-(5'-phospho-D-ribitylamino)uracil + NADP+ <=> 5-Amino-6-(5'-phosphoribosylamino)uracil + NADPH + H+ (R03458, EC 1.1.1.193). Catalysed by diaminohydroxyphosphoribosylaminopyrimidine deaminase / 5-amino-6-(5-phosphoribosylamino)uracil reductase: LMTR13_08695, LMTR13_18325.
4) 5-Amino-6-(5'-phospho-D-ribitylamino)uracil => 5-Amino-6-(1-D-ribitylamino)uracil. Reaction R07280. No gene is listed for this step.
5) New starting compound: D-Ribulose 5-phosphate => L-3,4-Dihydroxybutan-2-one 4-phosphate. D-Ribulose 5-phosphate <=> L-3,4-Dihydroxybutan-2-one 4-phosphate + Formate (R07281, EC 4.1.99.12). Catalysed by 3,4-dihydroxy 2-butanone 4-phosphate synthase / GTP cyclohydrolase II: LMTR13_30510.
6) 5-Amino-6-(1-D-ribitylamino)uracil + L-3,4-Dihydroxybutan-2-one 4-phosphate => 6,7-Dimethyl-8-(D-ribityl)lumazine. 5-Amino-6-(1-D-ribitylamino)uracil + L-3,4-Dihydroxybutan-2-one 4-phosphate <=> 6,7-Dimethyl-8-(D-ribityl)lumazine + 2 H2O + Orthophosphate (R04457, EC 2.5.1.78). Catalysed by 6,7-dimethyl-8-ribityllumazine synthase: LMTR13_18335, LMTR13_33055.
7) 6,7-Dimethyl-8-(D-ribityl)lumazine => Riboflavin. 2 6,7-Dimethyl-8-(D-ribityl)lumazine <=> Riboflavin + 5-Amino-6-(1-D-ribitylamino)uracil (R00066, EC 2.5.1.9). Catalysed by riboflavin synthase: LMTR13_18330.
